One subsystem of lane122s000601_bin.5.o (franciscozorrilla/soil_auxo), a genome-scale metabolic model of an organism or community that the file does not name: 10 reactions and 6 genes.
The model file names no subsystems; reactions are grouped by the subsystem or pathway that their identifiers have in BiGG, VMH, KEGG or MetaCyc, so a group may be only a fragment of its pathway.

1. Glucose 6-phosphate dehydrogenase, EC 1.1.1.363, 1.1.1.49
   D-Glucose 6-phosphate + NADP+ <-> 6-phospho-D-glucono-1,5-lactone + H+ + NADPH  (cytosol)
   Genes: k141_42022_flag_1_multi_9_0000_len_8457_6

2. 6-phosphogluconolactonase, EC 3.1.1.31
   6-phospho-D-glucono-1,5-lactone + H2O -> 6-Phospho-D-gluconate + H+  (cytosol)

3. 6-phosphogluconate dehydratase, EC 4.2.1.12
   6-Phospho-D-gluconate -> 2-Dehydro-3-deoxy-D-gluconate 6-phosphate + H2O  (cytosol)
   Genes: k141_42022_flag_1_multi_9_0000_len_8457_4

4. 2-dehydro-3-deoxy-phosphogluconate aldolase, EC 4.1.2.14, 4.1.2.55
   2-Dehydro-3-deoxy-D-gluconate 6-phosphate -> Glyceraldehyde 3-phosphate + Pyruvate  (cytosol)
   Genes: k141_42022_flag_1_multi_9_0000_len_8457_3

5. Transaldolase, EC 2.2.1.2
   Glyceraldehyde 3-phosphate + Sedoheptulose 7-phosphate <-> D-Erythrose 4-phosphate + D-Fructose 6-phosphate  (cytosol)

6. Transketolase, EC 2.2.1.1
   D-Erythrose 4-phosphate + D-Xylulose 5-phosphate <-> D-Fructose 6-phosphate + Glyceraldehyde 3-phosphate  (cytosol)
   Genes: k141_269028_flag_0_multi_7_7945_len_5863_2

7. Transketolase, EC 2.2.1.1
   Alpha-D-Ribose 5-phosphate + D-Xylulose 5-phosphate <-> Glyceraldehyde 3-phosphate + Sedoheptulose 7-phosphate  (cytosol)
   Genes: k141_269028_flag_0_multi_7_7945_len_5863_2

8. Phosphogluconate dehydrogenase, EC 1.1.1.351, 1.1.1.44
   6-Phospho-D-gluconate + NADP+ -> CO2 + NADPH + D-Ribulose 5-phosphate  (cytosol)

9. Ribose-5-phosphate isomerase, EC 5.3.1.6
   Alpha-D-Ribose 5-phosphate <-> D-Ribulose 5-phosphate  (cytosol)
   Genes: k141_536761_flag_1_multi_10_0000_len_13927_2

10. Glucose 6 phosphate isomerase, EC 5.1.3.15, 5.3.1.9
   D-Glucose 6-phosphate <-> Beta D glucose 6 phosphate  (cytosol)
   Genes: k141_264337_flag_0_multi_6_6837_len_24403_7

Genes: k141_42022_flag_1_multi_9_0000_len_8457_3, k141_42022_flag_1_multi_9_0000_len_8457_4, k141_42022_flag_1_multi_9_0000_len_8457_6, k141_264337_flag_0_multi_6_6837_len_24403_7, k141_536761_flag_1_multi_10_0000_len_13927_2, k141_269028_flag_0_multi_7_7945_len_5863_2

Subsystem: Pentose phosphate pathway